Pathway: Fatty acid metabolism - Giardia lamblia
KEGG pathway gla01212
Organism: Giardia lamblia (Eukaryotes > Protists > Metamonada > Diplomonads)
Projected from a reference pathway through KEGG orthologs, so not all of it need apply to this organism.
Only part of this genome's gene assignments is listed here.
Class: Pathway map

Reactions:
  3-Oxohexanoyl-CoA <=> Butanoyl-CoA + Acetyl-CoA. Acetyl-CoA + Butanoyl-CoA <=> CoA + 3-Oxohexanoyl-CoA (R01177, EC 2.3.1.9). Catalysed by acetyl-CoA C-acetyltransferase: GL50803_003287.
  Acetoacetyl-CoA <=> Acetyl-CoA. 2 Acetyl-CoA <=> CoA + Acetoacetyl-CoA (R00238, EC 2.3.1.9). Catalysed by acetyl-CoA C-acetyltransferase: GL50803_003287.
  Hexadecanoic acid => Palmitoyl-CoA. ATP + Hexadecanoic acid + CoA <=> AMP + Palmitoyl-CoA + Diphosphate (R01280, EC 6.2.1.3). Catalysed by long-chain-fatty-acid---CoA ligase: GL50803_00113892, GL50803_0030476, GL50803_009062.
  3-Oxostearoyl-CoA => 3-Hydroxyoctadecanoyl-CoA. 3-Oxostearoyl-CoA + NADPH + H+ <=> 3-Hydroxyoctadecanoyl-CoA + NADP+ (R07759, EC 1.1.1.330). Catalysed by 17beta-estradiol 17-dehydrogenase / very-long-chain 3-oxoacyl-CoA reductase: GL50803_0014626.
  3-Hydroxyoctadecanoyl-CoA => (2E)-Octadecenoyl-CoA. 3-Hydroxyoctadecanoyl-CoA <=> (2E)-Octadecenoyl-CoA + H2O (R07760, EC 4.2.1.134). Catalysed by very-long-chain (3R)-3-hydroxyacyl-CoA dehydratase: GL50803_007512.
  (2E)-Octadecenoyl-CoA => Stearoyl-CoA. (2E)-Octadecenoyl-CoA + NADPH + H+ <=> Stearoyl-CoA + NADP+ (R07761, EC 1.3.1.93). Catalysed by very-long-chain enoyl-CoA reductase: GL50803_0088581.

Modules complete in this genome:
  beta-Oxidation, acyl-CoA synthesis (M00086)
  Fatty acid elongation in endoplasmic reticulum (M00415)
